Cardiolipin Biosynthesis CL(18:2(9Z,12Z)/18:0/18:2(9Z,12Z)/16:1(9Z)) (SMP0079510, PW080526)

Organism: Bos taurus
Category: Metabolic

Summary:
Cardiolipin (CL) is an important component of the inner mitochondrial membrane where it constitutes about 20% of the total lipid composition. It is essential for the optimal function of numerous enzymes that are involved in mitochondrial energy metabolism. (Wikipedia) Cardiolipin biosynthesis occurs mainly in the mitochondria, but there also exists an alternative synthesis route for CDP-diacylglycerol that takes place in the endoplasmic reticulum. This second route may supplement this pathway. All membrane-localized enzymes are coloured dark green in the image. First, dihydroxyacetone phosphate (or glycerone phosphate) from glycolysis is used by the cytosolic enzyme glycerol-3-phosphate dehydrogenase [NAD(+)] to synthesize sn-glycerol 3-phosphate. Second, the mitochondrial outer membrane enzyme glycerol-3-phosphate acyltransferase esterifies an acyl-group to the sn-1 position of sn-glycerol 3-phosphate to form 1-acyl-sn-glycerol 3-phosphate (lysophosphatidic acid or LPA). Third, the enzyme 1-acyl-sn-glycerol-3-phosphate acyltransferase converts LPA into phosphatidic acid (PA or 1,2-diacyl-sn-glycerol 3-phosphate) by esterifying an acyl-group to the sn-2 position of the glycerol backbone. PA is then transferred to the inner mitochondrial membrane to continue cardiolipin synthesis. Fourth, magnesium-dependent phosphatidate cytidylyltransferase catalyzes the conversion of PA into CDP-diacylglycerol. Fifth, CDP-diacylglycerol--glycerol-3-phosphate 3-phosphatidyltransferase synthesizes phosphatidylglycerophosphate (PGP). Sixth, phosphatidylglycerophosphatase and protein-tyrosine phosphatase dephosphorylates PGP to form phosphatidylglycerol (PG). Last, cardiolipin synthase catalyzes the synthesis of cardiolipin by transferring a phosphatidyl group from a second CDP-diacylglycerol to PG. It requires a divalent metal cation cofactor.

Reactions:
1. NADH + Dihydroxyacetone phosphate + Hydrogen Ion => NAD + Glycerol 3-phosphate; catalyst: Glycerol-3-phosphate dehydrogenase [NAD(+)], cytoplasmic (GPD1)
2. Linoleoyl-CoA + Glycerol 3-phosphate => Coenzyme A + LPA(18:2(9Z,12Z)/0:0); catalyst: Dihydroxyacetone phosphate acyltransferase (GNPAT)
3. Stearoyl-CoA + LPA(18:2(9Z,12Z)/0:0) => Coenzyme A + PA(18:2(9Z,12Z)/18:0); catalyst: 1-acyl-sn-glycerol-3-phosphate acyltransferase delta (AGPAT4)
4. Transport: PA(18:2(9Z,12Z)/18:0) [Mitochondrial Outer Membrane] => PA(18:2(9Z,12Z)/18:0) [Mitochondrial Inner Membrane]
5. Cytidine triphosphate + PA(18:2(9Z,12Z)/18:0) => CDP-DG(18:2(9Z,12Z)/18:0) + Pyrophosphate; catalyst: Phosphatidate cytidylyltransferase 2 (CDS2); EC 2.7.7.41
6. CDP-DG(18:2(9Z,12Z)/18:0) + Glycerol 3-phosphate => Cytidine monophosphate + PGP(18:2(9Z,12Z)/18:0); catalyst: CDP-diacylglycerol--glycerol-3-phosphate 3-phosphatidyltransferase, mitochondrial (PGS1); EC 2.7.8.5
7. Water + PGP(18:2(9Z,12Z)/18:0) => PG(18:2(9Z,12Z)/18:0) + Phosphate; catalyst: Protein tyrosine phosphatase, mitochondrial 1 (PTPMT1)
8. PG(18:2(9Z,12Z)/18:0) + CDP-DG(18:2(9Z,12Z)/16:1(9Z)) => Cytidine monophosphate + CL(18:2(9Z,12Z)/18:0/18:2(9Z,12Z)/16:1(9Z)); catalyst: CRLS1 protein (CRLS1)

Linked pathways:
Glycolysis via Dihydroxyacetone phosphate

Proteins:
Glycerol-3-phosphate dehydrogenase [NAD(+)], cytoplasmic (GPD1, Q5EA88); Phosphatidate cytidylyltransferase 2 (CDS2, A0JNC1); Dihydroxyacetone phosphate acyltransferase (GNPAT, A4IF87); CDP-diacylglycerol--glycerol-3-phosphate 3-phosphatidyltransferase, mitochondrial (PGS1, Q2KJ28); CRLS1 protein (CRLS1, A5PJS7); Protein tyrosine phosphatase, mitochondrial 1 (PTPMT1, Q2NKZ7); 1-acyl-sn-glycerol-3-phosphate acyltransferase delta (AGPAT4, Q5E9R2)

Metabolites:
CDP-DG(18:2(9Z,12Z)/16:1(9Z)); CDP-DG(18:2(9Z,12Z)/18:0); CL(18:2(9Z,12Z)/18:0/18:2(9Z,12Z)/16:1(9Z)); Coenzyme A; Cytidine monophosphate; Cytidine triphosphate; Dihydroxyacetone phosphate; Glycerol 3-phosphate; Hydrogen Ion; LPA(18:2(9Z,12Z)/0:0); Linoleoyl-CoA; NAD; NADH; PA(18:2(9Z,12Z)/18:0); PG(18:2(9Z,12Z)/18:0); PGP(18:2(9Z,12Z)/18:0); Phosphate; Pyrophosphate; Stearoyl-CoA; Water